AGORA2 Klebsiella pneumoniae subsp pneumoniae KPNIH16: Heme synthesis
Organism: Klebsiella pneumoniae subsp pneumoniae KPNIH16
9 reactions and 10 genes.
Reactions are grouped by the subsystem they have in other AGORA2 strains.

1. Ferrochelatase, Cytosol (FCLTc)
   Fe2+ + Protoporphyrin -> 2 H+ + Protoheme  (cytoplasm)
   Genes: KPNIH16_RS23870

2. Heme O synthase (HEMEOS), EC 2.5.1.-
   Farnesyl diphosphate + H2O + Protoheme -> Heme O + Diphosphate  (cytoplasm)
   Genes: KPNIH16_RS23540

3. glutamate-1-semialdehyde aminotransferase (G1SAT), EC 5.4.3.8
   L-Glutamate 1-semialdehyde <-> 5-Amino-4-oxopentanoate  (cytoplasm)
   Genes: KPNIH16_RS07840

4. Porphobilinogen Synthase (PPBNGS), EC 4.2.1.24
   2 5-Amino-4-oxopentanoate -> 2 H2O + H+ + Porphobilinogen  (cytoplasm)
   Genes: KPNIH16_RS23165 or WP_002917672.1

5. Hydroxymethylbilane Synthase (HMBS), EC 2.5.1.61, 4.3.1.8
   H2O + 4 Porphobilinogen -> Hydroxymethylbilane + 4 Ammonium  (cytoplasm)
   Genes: KPNIH16_RS06055

6. Uroporphyrinogen-Iii Synthase (UPP3S), EC 4.2.1.75
   Hydroxymethylbilane -> H2O + Uroporphyrinogen III  (cytoplasm)
   Genes: WP_002883380.1 or KPNIH16_RS06060

7. Uroporphyrinogen Decarboxylase (Uroporphyrinogen Iii) (UPPDC1), EC 4.1.1.37
   4 H+ + Uroporphyrinogen III -> 4 CO2 + Coproporphyrinogen III  (cytoplasm)
   Genes: KPNIH16_RS03645

8. Coproporphyrinogen Oxidase (O2 Required) (CPPPGO), EC 1.3.3.3
   Coproporphyrinogen III + 2 H+ + O2 -> 2 CO2 + 2 H2O + Protoporphyrinogen IX  (cytoplasm)
   Genes: KPNIH16_RS26240

9. uroporphyrinogen decarboxylase (uroporphyrinogen I) (UPPDC2b), EC 4.1.1.37
   UroporphyrinogenI + 4 H+ -> 4 CO2 + Coproporphyrinogen I  (cytoplasm)
   Genes: KPNIH16_RS03645